Thiamin biosynthesis in Streptococcus pneumoniae R6
Subsystem of Streptococcus_pneumoniae_R6_SEED_model (yw595/SEED), a genome-scale metabolic model of Streptococcus pneumoniae R6. It holds 6 reactions and 8 genes.

- H2O + Thiamin <=> H+ + Toxopyrimidine + 4-Methyl-5--2-hydroxyethyl-thiazole in the cytosol. Thiamin hydrolase (EC 3.5.99.2), encoded by (peg.628) or (peg.634).
- ATP + Toxopyrimidine <=> ADP + 4-Amino-5-phosphomethyl-2-methylpyrimidine in the cytosol. ATP:4-amino-5-hydroxymethyl-2-methylpyrimidine 5-phosphotransferase (EC 2.7.1.49), encoded by peg.1449.
- ATP + 4-Amino-5-phosphomethyl-2-methylpyrimidine <=> ADP + 4-Amino-2-methyl-5-diphosphomethylpyrimidine in the cytosol. ATP:4-amino-2-methyl-5-phosphomethylpyrimidine phosphotransferase (EC 2.7.4.7), encoded by peg.1449.
- H+ + 4-Methyl-5--2-phosphoethyl-thiazole + 4-Amino-2-methyl-5-diphosphomethylpyrimidine <=> PPi + Thiamine phosphate in the cytosol. 2-Methyl-4-amino-5-hydroxymethylpyrimidine-diphosphate:4-methyl-5- (EC 2.5.1.3), encoded by (peg.630) or (peg.637).
- ATP + 4-Methyl-5--2-hydroxyethyl-thiazole <=> ADP + 4-Methyl-5--2-phosphoethyl-thiazole in the cytosol. ATP:4-methyl-5-(2-hydroxyethyl)-thiazole 2-phosphotransferase (EC 2.7.1.50), encoded by (peg.2180) or (peg.636).
- ATP + Thiamin <=> AMP + TPP in the cytosol. ATP:thiamin pyrophosphotransferase (EC 2.7.6.2), encoded by peg.1794.

Genes: peg.628, peg.634, peg.1794, peg.630, peg.637, peg.2180, peg.636, peg.1449